Path2Models BMID000000142097: Glycolysis / Gluconeogenesis
Organism: Sulfolobus acidocaldarius N8
29 reactions and 35 genes.
The model assigns no subsystems; reactions are grouped by the KEGG pathway of their KEGG reaction, so a group may be only a fragment of its pathway. Arrows are two-way because the pipeline did not curate directions.

1. D-fructose-1,6-bisphosphate D-glyceraldehyde-3-phosphate-lyase (glycerone-phosphate-forming) (MNXR2184_i), EC 4.1.2.13
   D-fructofuranose 1,6-bisphosphate(4-) <=> D-glyceraldehyde 3-phosphate + glycerone phosphate  (intracellular)
   Genes: SACN8_RS02045 or fbp

2. D-glyceraldehyde-3-phosphate aldose-ketose-isomerase (MNXR5115_i), EC 5.3.1.1
   glycerone phosphate <=> D-glyceraldehyde 3-phosphate  (intracellular)
   Genes: tpiA

3. D-glyceraldehyde-3-phosphate:NAD+ oxidoreductase (phosphorylating) (MNXR2549_i), EC 1.2.1.12, 1.2.1.13, 1.2.1.59
   H(+) + NADH(2-) + 3-phosphonato-D-glyceroyl phosphate(4-) <=> D-glyceraldehyde 3-phosphate + NAD(+) + phosphate  (intracellular)
   Genes: SACN8_RS06485

4. D-glyceraldehyde-3-phosphate:NADP+ oxidoreductase (phosphorylating) (MNXR2550_i), EC 1.2.1.13, 1.2.1.59
   H(+) + 3-phosphonato-D-glyceroyl phosphate(4-) + NADPH <=> NADP(+) + D-glyceraldehyde 3-phosphate + phosphate  (intracellular)
   Genes: SACN8_RS06485

5. Ethanol:NADP+ oxidoreductase (MNXR649_i), EC 1.1.1.1, 1.1.1.184, 1.1.1.191, 1.1.1.2, 1.1.1.21, 1.1.1.215, 1.1.1.263, 1.1.1.265, 1.1.1.283, 1.1.1.71, 1.1.1.72, 1.1.1.79, 1.1.1.91
   H(+) + NADPH + acetaldehyde <=> ethanol + NADP(+)  (intracellular)
   Genes: SACN8_RS10065

6. ethanol:NAD+ oxidoreductase (MNXR648_i), EC 1.1.1.1, 1.1.1.6, 1.1.1.71, 1.1.1.78
   H(+) + NADH(2-) + acetaldehyde <=> ethanol + NAD(+)  (intracellular)
   Genes: SACN8_RS10065

7. ethanol:cytochrome c oxidoreductase (MNXR59803_i), EC 1.1.2.8
   2 H(+) + 2 ferrocytochrome c + acetaldehyde <=> 2 ferricytochrome c + ethanol  (intracellular)
   Genes: SACN8_RS10065

8. ethanol:cytochrome c oxidoreductase (MNXR61040_i), EC 1.1.2.7
   2 H(+) + 2 a reduced cytochrome cL + acetaldehyde <=> ethanol + 2 Cytochrome cL  (intracellular)
   Genes: SACN8_RS10065

9. enzyme N6-(dihydrolipoyl)lysine:NAD+ oxidoreductase (MNXR60456_i), EC 1.8.1.4
   H(+) + NADH(2-) + Enzyme N6-(lipoyl)lysine <=> dihydrolipoylprotein + NAD(+)  (intracellular)
   Genes: SACN8_RS00645 or SACN8_RS01655 or SACN8_RS01005 or SACN8_RS01010 or SACN8_RS10945 or SACN8_RS10950 or SACN8_RS05190 or SACN8_RS10665 or SACN8_RS10670 or SACN8_RS10675 or porB

10. acetyl-CoA:enzyme N6-(dihydrolipoyl)lysine S-acetyltransferase (MNXR15075_i), EC 2.3.1.12
   dihydrolipoylprotein + acetyl-CoA(4-) <=> CoA + [Dihydrolipoyllysine-residue acetyltransferase] S-acetyldihydrolipoyllysine  (intracellular)
   Genes: SACN8_RS00645 or SACN8_RS01655 or SACN8_RS05190 or SACN8_RS10665 or SACN8_RS10670 or SACN8_RS10675 or porB

11. R03270 (MNXR59470_i), EC 1.2.4.1
   H(+) + [Dihydrolipoyllysine-residue acetyltransferase] S-acetyldihydrolipoyllysine + Thiamine diphosphate <=> 2-Hydroxyethyl-ThPP + Enzyme N6-(lipoyl)lysine  (intracellular)
   Genes: SACN8_RS00645 or SACN8_RS01655 or SACN8_RS05190 or SACN8_RS10665 or SACN8_RS10670 or SACN8_RS10675 or porB

12. pyruvate:thiamin diphosphate acetaldehydetransferase (decarboxylating) (MNXR59103_i), EC 1.2.4.1, 2.2.1.6, 4.1.1.1
   H(+) + H(+) + pyruvate + Thiamine diphosphate <=> CO(2) + 2-Hydroxyethyl-ThPP  (intracellular)
   Genes: SACN8_RS05420 or SACN8_RS07440 or SACN8_RS10820 or SACN8_RS00645 or SACN8_RS01655 or SACN8_RS05190 or SACN8_RS10665 or SACN8_RS10670 or SACN8_RS10675 or porB

13. GTP:oxaloacetate carboxy-lyase (adding GTP;phosphoenolpyruvate-forming) (MNXR55831_i), EC 4.1.1.32
   H(+) + oxaloacetate + GTP <=> CO(2) + GDP(2-) + phosphoenolpyruvate  (intracellular)
   Genes: SACN8_RS05240 or ppcA

14. ITP:oxaloacetate carboxy-lyase (adding ITP; phosphoenolpyruvate-forming) (MNXR57656_i), EC 4.1.1.32, 4.1.1.49
   H(+) + CO(2) + phosphoenolpyruvate + IDP <=> ITP(3-) + oxaloacetate  (intracellular)
   Genes: SACN8_RS05240 or ppcA

15. ATP:oxaloacetate carboxy-lyase (transphosphorylating;phosphoenolpyruvate-forming) (MNXR4383_i), EC 4.1.1.49
   CO(2) + ADP + phosphoenolpyruvate <=> ATP + oxaloacetate  (intracellular)
   Genes: ppcA or SACN8_RS05240

16. pyruvate:ferredoxin 2-oxidoreductase (CoA-acetylating) (MNXR56605_i), EC 1.2.7.-, 1.2.7.1
   H(+) + CO(2) + reduced ferredoxin + acetyl-CoA(4-) <=> CoA + oxidized ferredoxin + pyruvate  (intracellular)
   Genes: SACN8_RS05190 or SACN8_RS10665 or SACN8_RS10670 or SACN8_RS10675 or porB or SACN8_RS00645 or SACN8_RS01655

17. ATP:pyruvate 2-O-phosphotransferase (MNXR4545_i), EC 2.7.1.40
   pyruvate + ATP <=> H(+) + ADP + phosphoenolpyruvate  (intracellular)
   Genes: pyk or ndk or ppsA

18. 2-phospho-D-glycerate hydro-lyase (phosphoenolpyruvate-forming) (MNXR1898_i), EC 4.2.1.11
   H2O + phosphoenolpyruvate <=> 2-phospho-D-glycerate  (intracellular)
   Genes: eno

19. 2-Phospho-D-glycerate 2,3-phosphomutase (MNXR4195_i), EC 5.4.2.1, 5.4.2.4
   3-phospho-D-glycerate <=> 2-phospho-D-glycerate  (intracellular)
   Genes: SACN8_RS00190 or SACN8_RS04010

20. D-Fructose-1,6-bisphosphate 1-phosphohydrolase (MNXR39683_i), EC 3.1.3.11
   H2O + D-fructofuranose 1,6-bisphosphate(4-) <=> beta-D-fructofuranose 6-phosphate(2-) + phosphate  (intracellular)
   Genes: fbp

21. alpha-D-Glucose 6-phosphate ketol-isomerase (MNXR35757_i), EC 5.3.1.9
   beta-D-fructofuranose 6-phosphate(2-) <=> alpha-D-glucose 6-phosphate(2-)  (intracellular)
   Genes: SACN8_RS00720

22. alpha-D-Glucose 1-phosphate 1,6-phosphomutase (MNXR34277_i), EC 5.4.2.10, 5.4.2.2, 5.4.2.5, 5.4.2.6, 5.4.2.8
   alpha-D-glucose 6-phosphate(2-) <=> alpha-D-glucose 1-phosphate(2-)  (intracellular)
   Genes: glmM

23. alpha-D-Glucose 6-phosphate ketol-isomerase (MNXR6501_i), EC 5.1.3.15, 5.3.1.9
   alpha-D-glucose 6-phosphate(2-) <=> beta-D-glucose 6-phosphate(2-)  (intracellular)
   Genes: SACN8_RS00720

24. D-glucose-6-phosphate aldose-ketose-isomerase (MNXR31472_i), EC 5.3.1.9
   beta-D-fructofuranose 6-phosphate(2-) <=> beta-D-glucose 6-phosphate(2-)  (intracellular)
   Genes: SACN8_RS00720

25. ATP:D-fructose-6-phosphate 1-phosphotransferase (MNXR39694_i), EC 2.7.1.11
   H(+) + D-fructofuranose 1,6-bisphosphate(4-) + ADP <=> ATP + beta-D-fructofuranose 6-phosphate(2-)  (intracellular)
   Genes: fbp

26. ADP:D-fructose-6-phosphate 1-phosphotransferase (MNXR39702_i), EC 2.7.1.146
   H(+) + AMP + D-fructofuranose 1,6-bisphosphate(4-) <=> ADP + beta-D-fructofuranose 6-phosphate(2-)  (intracellular)
   Genes: fbp

27. ATP:3-phospho-D-glycerate 1-phosphotransferase (MNXR4189_i), EC 2.7.2.3
   3-phosphonato-D-glyceroyl phosphate(4-) + ADP <=> 3-phospho-D-glycerate + ATP  (intracellular)
   Genes: SACN8_RS06480

28. Acetate:CoA ligase (AMP-forming) (MNXR453_i), EC 6.2.1.1
   diphosphate(3-) + AMP + acetyl-CoA(4-) <=> CoA + acetate + ATP  (intracellular)
   Genes: SACN8_RS00115 or acs or SACN8_RS05475 or SACN8_RS10590 or SACN8_RS10905

29. Acetate:CoA ligase (ADP-forming) (MNXR9724_i), EC 6.2.1.13
   CoA + acetate + ATP <=> acetyl-CoA(4-) + ADP + phosphate  (intracellular)
   Genes: SACN8_RS00115 or acs or SACN8_RS05475 or SACN8_RS10590 or SACN8_RS10905

Genes: SACN8_RS02045, fbp, SACN8_RS10065, pyk, ndk, ppsA, eno, SACN8_RS00190, SACN8_RS04010, tpiA, SACN8_RS00720, glmM, SACN8_RS00645, SACN8_RS01655, SACN8_RS01005, SACN8_RS01010, SACN8_RS10945, SACN8_RS10950, SACN8_RS05190, SACN8_RS10665, SACN8_RS10670, SACN8_RS10675, porB, SACN8_RS06480, SACN8_RS05240, ppcA, SACN8_RS06485, SACN8_RS00115, acs, SACN8_RS05475, SACN8_RS10590, SACN8_RS10905, SACN8_RS05420, SACN8_RS07440, SACN8_RS10820